One subsystem of AGORA2 Escherichia coli KTE113, a genome-scale metabolic model of Escherichia coli KTE113, version 2.01: 26 reactions and 28 genes.

- Maltose + maltotriose → D-glucose + Maltotetraose in the cytosol. Amylomaltase (maltotriose) (EC 2.4.1.25), encoded by WIE_RS04805.
- H2O + alpha-Methyl-D-glucoside ⇌ D-glucose + methanol in the cytosol. beta-glucosidase (methyl-alpha-D-glucoside) (EC 3.2.1.21), encoded by WP_001672552.1.
- H2O + beta-Methylglucoside ⇌ D-glucose + methanol in the cytosol. beta-glucosidase (EC 3.2.1.21), encoded by WP_001672552.1.
- Maltose + phosphate ⇌ beta D-Glucose 1-phosphate + D-glucose in the cytosol. Maltose phosphorylase (EC 2.4.1.8), encoded by WIE_RS15085 and WIE_RS15085.
- phosphate + Trehalose ⇌ beta D-Glucose 1-phosphate + D-glucose in the cytosol. alpha,alpha-Trehalose:orthophosphate beta-D-glucosyltransferase (EC 2.4.1.64), encoded by WIE_RS15085 and WIE_RS15085.
- 2 Sucrose ⇌ 1F-beta-D-Fructosylsucrose + D-glucose in the cytosol. Sucrose:sucrose 1F-beta-D-fructosyltransferase, encoded by WP_001298298.1 or WIE_RS16845.
- Maltose + Maltotetraose → D-glucose + maltopentaose in the cytosol. Amylomaltase (maltotetraose) (EC 2.4.1.25), encoded by WIE_RS04805.
- Maltose + maltopentaose → D-glucose + Maltohexaose in the cytosol. Amylomaltase (maltopentaose) (EC 2.4.1.25), encoded by WIE_RS04805.
- Maltose + Maltohexaose → D-glucose + maltoheptaose in the cytosol. Amylomaltase (maltohexaose) (EC 2.4.1.25), encoded by WIE_RS04805.
- maltoheptaose + phosphate ⇌ D-Glucose 1-phosphate + Maltohexaose in the cytosol. Maltodextrin phosphorylase (maltoheptaose) (EC 2.4.1.1), encoded by WIE_RS04800 or WP_000081907.1.
- 3-Phospho-D-glyceroyl phosphate + D-Glucose 1-phosphate → 3-Phospho-D-glycerate + Alpha-D-Glucose 1,6-bisphosphate in the cytosol. 3 phospho D glyceroyl phosphate alpha D glucose 1 phosphate 6 phosphotransferase, encoded by WIE_RS02175.
- 2 D-Glucose 1-phosphate + H+ → Alpha-D-Glucose 1,6-bisphosphate + D-glucose in the cytosol. D Glucose 1 phosphate D glucose 1 phosphate 6 phosphotransferase irreversible, encoded by WP_001297976.1.
- maltopentaose + phosphate ⇌ D-Glucose 1-phosphate + Maltotetraose in the cytosol. Maltodextrin phosphorylase (maltopentaose) (EC 2.4.1.1), encoded by WIE_RS04800 or WP_000081907.1.
- Maltohexaose + phosphate ⇌ D-Glucose 1-phosphate + maltopentaose in the cytosol. Maltodextrin phosphorylase (maltohexaose) (EC 2.4.1.1), encoded by WP_000081907.1 or WIE_RS04800.
- cellobiose + H2O → 2 D-glucose in the cytosol. 1,4-beta-D-Glucan glucohydrolase (EC 3.2.1.21), encoded by WP_001672552.1.
- ATP + cellobiose → 6-Phospho-beta-D-glucosyl-(1,4)-D-glucose + ADP + H+ in the cytosol. beta-glucoside kinase, cellobiose kinase, encoded by WP_001116598.1 or WIE_RS16030.
- ADP alpha-D-glucoside(2-) → ADP + Glycogen + H+ in the cytosol. glycogen synthase (ADPGlc) (EC 2.4.1.21), encoded by WIE_RS04700.
- Glycogen + phosphate → D-Glucose 1-phosphate in the cytosol. glycogen phosphorylase, encoded by (WIE_RS04800 or WP_000081907.1) or (WP_000993444.1 or WIE_RS04705).
- H2O + Maltose → 2 D-glucose in the cytosol. Alpha-Glucosidase (EC 3.2.1.20), encoded by WP_000695434.1 or WIE_RS19935.
- H2O + Maltose 6-phosphate → D-Glucose 6-phosphate + D-glucose in the cytosol. maltose-6-phosphate hydrolase (EC 3.2.1.122), no gene assigned.
- D-Glucose 6-phosphate + UDPglucose → H+ + alpha,alpha-Trehalose 6-phosphate + UDP in the cytosol. alpha,alpha-trehalose-phosphate synthase (UDP-forming) (EC 2.4.1.15), encoded by WIE_RS12775.
- H2O + alpha,alpha-Trehalose 6-phosphate → D-Glucose 6-phosphate + D-glucose in the cytosol. trehalose-6-phosphate hydrolase (EC 3.2.1.93), encoded by WIE_RS22775.
- H2O + alpha,alpha-Trehalose 6-phosphate → phosphate + Trehalose in the cytosol. trehalose-phosphatase (EC 3.1.3.12), encoded by WIE_RS12770.
- H2O + Trehalose → 2 D-glucose in the cytosol. Alpha, Alpha-Trehalase (EC 3.2.1.28), encoded by (WP_000934214.1 or WIE_RS15670 or WP_000841746.1) or WIE_RS04195 or (WIE_RS14110 or WP_000945910.1).
- Acetyl-CoA + Maltose ⇌ Acetyl-maltose + CoA in the cytosol. maltose O-acetyltransferase (EC 2.3.1.79), encoded by WP_000102539.1 or WIE_RS19660.
- H2O + UDPglucose → D-Glucose 1-phosphate + 2 H+ + UMP in the cytosol. UDPglucose Pyrophosphohydrolase (EC 3.6.1.45, 3.6.1.8, 3.6.1.9), encoded by WIE_RS19555.

Genes: WIE_RS04805, WP_001672552.1, WP_001116598.1, WIE_RS16030, WIE_RS02175, WP_001297976.1, WIE_RS04800, WP_000081907.1, WP_000993444.1, WIE_RS04705, WIE_RS04700, WP_000695434.1, WIE_RS19935, WP_000102539.1, WIE_RS19660, WIE_RS15085, WP_001298298.1, WIE_RS16845, WIE_RS22775, WIE_RS12770, WIE_RS12775, WP_000934214.1, WIE_RS15670, WP_000841746.1, WIE_RS04195, WIE_RS14110, WP_000945910.1, WIE_RS19555

Subsystem: Starch and sucrose metabolism